One subsystem of KBase model GCF_000007625.1, a genome-scale metabolic model of Clostridium tetani E88: 7 reactions and 4 genes.
The model file names no subsystems; reactions are grouped by the subsystem or pathway that their identifiers have in BiGG, VMH, KEGG or MetaCyc, so a group may be only a fragment of its pathway.

1. 5,10-methylenetetrahydrofolate:NADP+ oxidoreductase, EC 1.5.1.5
   NADP + 5-10-Methylenetetrahydrofolate <=> NADPH + 5-10-Methenyltetrahydrofolate  (cytosol)
   Genes: CTC_RS08215
   KEGG R01220

2. 5,10-Methenyltetrahydrofolate 5-hydrolase(decyclizing), EC 3.5.4.9
   H2O + 5-10-Methenyltetrahydrofolate <=> H+ + 10-Formyltetrahydrofolate  (cytosol)
   Genes: CTC_RS11835 or CTC_RS08215
   KEGG R01655

3. Formate:tetrahydrofolate ligase (ADP-forming), EC 6.3.4.3
   ATP + Formate + Tetrahydrofolate <=> ADP + Phosphate + 10-Formyltetrahydrofolate  (cytosol)
   Genes: CTC_RS11835
   KEGG R00943

4. 5-Formiminotetrahydrofolate ammonia-lyase (cyclizing), EC 4.3.1.4
   NH3 + 5-10-Methenyltetrahydrofolate => 2 H+ + 5-Formiminotetrahydrofolate  (cytosol)
   Genes: CTC_RS11830
   KEGG R02302

5. 5-Formyltetrahydrofolate cyclo-ligase (ADP-forming), EC 6.3.3.2
   ATP + 5-Formyltetrahydrofolate => ADP + Phosphate + 5-10-Methenyltetrahydrofolate  (cytosol)
   Genes: CTC_RS05080
   KEGG R02301

6. 5,6,7,8-Tetrahydrofolate:NADP+ oxidoreductase, EC 1.5.1.3
   NADPH + H+ + Dihydrofolate => NADP + Tetrahydrofolate  (cytosol)
   KEGG R00939

7. 5-methyltetrahydrofolate:NAD+ oxidoreductase, EC 1.5.1.20
   NADH + H+ + 5-10-Methylenetetrahydrofolate => NAD + 5-Methyltetrahydrofolate  (cytosol)
   KEGG R07168

Subsystem: One carbon pool by folate